Phenylalanine metabolism in an organism or community that the file does not name
Subsystem of newOryzae (nachonase/corOryzae), a genome-scale metabolic model of an organism or community that the file does not name. It holds 5 reactions and 8 genes.

- atp + CoA + phenylacetate → amp + diphosphate + phenylacetyl-coa in the peroxisome. phenylacetate:CoA ligase (EC 6.2.1.30), encoded by OAory_01077680. Included by getModelFromHomology
- nadph + o2 + phenoxyacetate → 4-hydroxyphenoxyacetate + h2o + nadp(+) in the cytosol. phenoxyacetate 4-hydroxylase (EC 1.14.13.-), encoded by OAory_01000050 or OAory_01055250. Included by getModelFromHomology
- keto-phenylpyruvate → co2 + phenylacetaldehyde in the cytosol. phenylpyruvate carboxy-lyase (phenylacetaldehyde-forming) (EC 4.1.1.43), encoded by OAory_01060940 or OAory_01072460 or OAory_01079120 or OAory_01089640. Included by getModelFromHomology
- h2o + nad(+) + phenylacetaldehyde ⇌ nadh + phenylacetate in the cytosol. phenylacetaldehyde:NAD+ oxidoreductase (EC 1.2.1.5), encoded by OAory_01051770. Included by getModelFromHomology
- nadph + o2 + phenylacetate → 2-hydroxyphenylacetate + h2o + nadp(+) in the cytosol. phenylacetate 2-hydroxylase (EC 1.14.13.-), encoded by OAory_01000050 or OAory_01055250. Included by getModelFromHomology